One subsystem of iCTH725 (maranasgroup/iCTH669), a genome-scale metabolic model of an organism or community that the file does not name: 4 reactions and 3 genes.
The model file names no subsystems; reactions are grouped by the subsystem or pathway that their identifiers have in BiGG, VMH, KEGG or MetaCyc, so a group may be only a fragment of its pathway.

1. CDP-diacylglycerol:phosphatidylglycerol 3-phosphatidyltransferase, EC 2.7.8.-
   0.001 cpd11427_c + 0.001 Phosphatidylglycerol_c => 0.001 Cardiolipin_c + CMP_c + H plus c  (cytosol)
   Genes: CLO1313_RS04380_CDS_1

2. Glycerol 3 phosphate dehydrogenase  NAD, EC 1.1.1.8, 1.1.1.94
   Glycerone phosphate c + H plus c + NADH_c => Glycerol 3 phosphate c + NAD_c  (cytosol)
   Genes: CLO1313_RS06065_CDS_1

3. CDP-diacylglycerol:sn-glycerol-3-phosphate 3-phosphatidyltransferase, EC 2.7.8.5
   0.001 cpd11427_c + Glycerol 3 phosphate c => CMP_c + 0.001 cpd11454_c  (cytosol)
   Genes: CLO1313_RS06480_CDS_1

4. cardiolipin synthase, EC 2.7.8.-
   0.002 Phosphatidylglycerol_c => 0.001 Cardiolipin_c + Glycerol_c  (cytosol)
   Genes: CLO1313_RS04380_CDS_1

Subsystem: Glycerophospholipid metabolism